reduced_model_S42 (LewisLabUCSD/iCHO3K): STARCH AND SUCROSE METABOLISM
Organism: an organism or community that the file does not name
8 reactions and 8 genes.

1. glycogenin self-glucosylation (GGNG)
   8 udpglucose + tyr-194 of apo-glycogenin protein (primer for glycogen synthesis) → 8 H+ + 8 udp c9h11n2o12p2 + primed glycogenin (glycogenin-8[1,4-glc])  (cytosol)
   Genes: (Gyg1 and Gys2) or (Gyg1 and Gys1)

2. glycogen synthase (ggn -> glygn1) (GLGNS1)
   3 udpglucose + primed glycogenin (glycogenin-8[1,4-glc]) → 3 H+ + 3 udp c9h11n2o12p2 + glycogen, structure 1 (glycogenin-11[1,4-glc])  (cytosol)
   Genes: (Gyg1 and Gys2) or (Gyg1 and Gys1)

3. 1,4-alpha-glucan branching enzyme (glygn1 -> glygn2) (GLBRAN)
   glycogen, structure 1 (glycogenin-11[1,4-glc]) → glycogen, structure 2 (glycogenin-1,6-{7[1,4-glc], 4[1,4-glc]})  (cytosol)
   Genes: Gbe1

4. Maltodextrin glucosidase (maltotriose), lysosome (MLTG1ly), EC 3.2.1.20
   h2o + maltotriose c18h32o16 → d-glucose + maltose c12h22o11  (lysosome)
   Genes: Gaa

5. alpha-glucosidase, lysosomal (MALTly), EC 3.2.1.20
   h2o + maltose c12h22o11 → 2 d-glucose  (lysosome)
   Genes: Gaa

6. Alpha-Amylase (RE0926E), EC 3.2.1.20, 3.2.1.74
   h2o + maltopentaose → d-glucose + maltotetraose  (extracellular space)
   Genes: LOC100766318 or LOC100767001

7. Alpha-Amylase (RE0915E)
   h2o + maltotetraose → maltotriose c18h32o16 + d-glucose  (extracellular space)
   Genes: LOC100766318 or LOC100767001

8. UDPglucose 6-dehydrogenase (UDPGD), EC 1.1.1.22
   h2o + 2 NAD+ + udpglucose → 3 H+ + 2 NADH + udp-d-glucuronate  (cytosol)
   Genes: LOC100767827